One subsystem of bin5.mdl (vicru93/Community-scale-metabolic-modelling-in-AD), a genome-scale metabolic model of an organism or community that the file does not name: 8 reactions and 25 genes.
The model file names no subsystems; reactions are grouped by the subsystem or pathway that their identifiers have in BiGG, VMH, KEGG or MetaCyc, so a group may be only a fragment of its pathway.

- ATP + D-Ribose → ADP + H+ + ribose-5-phosphate in the cytosol. ATP:D-ribose 5-phosphotransferase (EC 2.7.1.15), encoded by f_Oscillospiraceae_g_s_.CDS.1456_mRNA and f_Oscillospiraceae_g_s_.CDS.1456.
- ribose-5-phosphate ⇌ D-Ribulose5-phosphate in the cytosol. D-ribose-5-phosphate aldose-ketose-isomerase (EC 5.3.1.6), encoded by f_Oscillospiraceae_g_s_.CDS.1239 and f_Oscillospiraceae_g_s_.CDS.1363 and f_Oscillospiraceae_g_s_.CDS.1363_mRNA and f_Oscillospiraceae_g_s_.CDS.1239_mRNA.
- D-Ribulose5-phosphate ⇌ D-Xylulose5-phosphate in the cytosol. D-Ribulose-5-phosphate 3-epimerase (EC 5.1.3.1), encoded by f_Oscillospiraceae_g_s_.CDS.2108 and f_Oscillospiraceae_g_s_.CDS.2108_mRNA.
- Phosphate + D-Xylulose5-phosphate → H2O + Glyceraldehyde3-phosphate + Acetylphosphate in the cytosol. D-Xylulose 5-phosphate D-glyceraldehyde-3-phosphate-lyase (adding phosphate; acetyl-phosphate-forming) (EC 4.1.2.9, 4.1.2.22), encoded by f_Oscillospiraceae_g_s_.CDS.634.
- deoxyribose-5-phosphate ⇌ Acetaldehyde + Glyceraldehyde3-phosphate in the cytosol. 2-deoxy-D-ribose-5-phosphate acetaldehyde-lyase (D-glyceraldehyde-3-phosphate-forming) (EC 4.1.2.4), encoded by f_Oscillospiraceae_g_s_.CDS.716_mRNA and f_Oscillospiraceae_g_s_.CDS.716.
- Glyceraldehyde3-phosphate + Sedoheptulose7-phosphate ⇌ ribose-5-phosphate + D-Xylulose5-phosphate in the cytosol. Sedoheptulose-7-phosphate:D-glyceraldehyde-3-phosphate glycolaldehyde transferase (EC 2.2.1.1), encoded by (f_Oscillospiraceae_g_s_.CDS.62 and f_Oscillospiraceae_g_s_.CDS.62_mRNA and f_Oscillospiraceae_g_s_.CDS.1731 and f_Oscillospiraceae_g_s_.CDS.1362 and f_Oscillospiraceae_g_s_.CDS.1731_mRNA and f_Oscillospiraceae_g_s_.CDS.1362_mRNA) or (f_Oscillospiraceae_g_s_.CDS.1361_mRNA and f_Oscillospiraceae_g_s_.CDS.1730_mRNA and f_Oscillospiraceae_g_s_.CDS.1730 and f_Oscillospiraceae_g_s_.CDS.61 and f_Oscillospiraceae_g_s_.CDS.1361 and f_Oscillospiraceae_g_s_.CDS.61_mRNA).
- ATP + ribose-5-phosphate ⇌ AMP + H+ + PRPP in the cytosol. ATP:D-ribose-5-phosphate diphosphotransferase (EC 2.7.6.1), encoded by f_Oscillospiraceae_g_s_.CDS.116_mRNA and f_Oscillospiraceae_g_s_.CDS.116.
- ADP + H+ + deoxyribose-5-phosphate ⇌ ATP + Thyminose in the cytosol. Deoxyribokinase (EC 2.7.1.15), encoded by f_Oscillospiraceae_g_s_.CDS.1456_mRNA and f_Oscillospiraceae_g_s_.CDS.1456.

Genes: f_Oscillospiraceae_g_s_.CDS.1239, f_Oscillospiraceae_g_s_.CDS.1363, f_Oscillospiraceae_g_s_.CDS.1363_mRNA, f_Oscillospiraceae_g_s_.CDS.1239_mRNA, f_Oscillospiraceae_g_s_.CDS.1456_mRNA, f_Oscillospiraceae_g_s_.CDS.1456, f_Oscillospiraceae_g_s_.CDS.2108, f_Oscillospiraceae_g_s_.CDS.2108_mRNA, f_Oscillospiraceae_g_s_.CDS.716_mRNA, f_Oscillospiraceae_g_s_.CDS.716, f_Oscillospiraceae_g_s_.CDS.116_mRNA, f_Oscillospiraceae_g_s_.CDS.116, f_Oscillospiraceae_g_s_.CDS.634, f_Oscillospiraceae_g_s_.CDS.62, f_Oscillospiraceae_g_s_.CDS.62_mRNA, f_Oscillospiraceae_g_s_.CDS.1731, f_Oscillospiraceae_g_s_.CDS.1362, f_Oscillospiraceae_g_s_.CDS.1731_mRNA, f_Oscillospiraceae_g_s_.CDS.1362_mRNA, f_Oscillospiraceae_g_s_.CDS.1361_mRNA, f_Oscillospiraceae_g_s_.CDS.1730_mRNA, f_Oscillospiraceae_g_s_.CDS.1730, f_Oscillospiraceae_g_s_.CDS.61, f_Oscillospiraceae_g_s_.CDS.1361, f_Oscillospiraceae_g_s_.CDS.61_mRNA

Subsystem: Pentose phosphate pathway